One subsystem of Path2Models BMID000000140839, a genome-scale metabolic model of Shewanella piezotolerans (strain WP3 / JCM 13877): 19 reactions and 27 genes.
The model assigns no subsystems; reactions are grouped by the KEGG pathway of their KEGG reaction, so a group may be only a fragment of its pathway. Arrows are two-way because the pipeline did not curate directions.

reaction | equation | compartment | EC | gene rule | PMID
D-glycero-beta-D-manno-heptose 1,7-bisphosphate 7-phosphohydrolase | D-glycero-beta-D-manno-heptose 1,7-bisphosphate + H2O <-> D-glycero-beta-D-manno-heptose 1-phosphate + phosphate | intracellular | 3.1.3.82 | swp_1989 or MetaCyc_GH6V_1929_MONOMER | -
ATP:D-glycero-beta-D-manno-heptose 1-phosphate adenylyltransferase | H(+) + D-glycero-beta-D-manno-heptose 1-phosphate + ATP <-> diphosphate(3-) + ADP-D-glycero-D-manno-heptose(2-) | intracellular | 2.7.7.70 | swp_5053 or MetaCyc_GH6V_4901_MONOMER | -
ADP-D-glycero-D-manno-heptose 6-epimerase | ADP-D-glycero-D-manno-heptose(2-) <-> ADP-L-glycero-beta-D-manno-heptose | intracellular | 5.1.3.20 | swp_5055 or MetaCyc_GH6V_4903_MONOMER | -
CTP:3-deoxy-D-manno-octulosonate cytidylyltransferase | H(+) + diphosphate(3-) + CMP-3-deoxy-D-manno-octulosonate <-> CTP(3-) + 3-deoxy-D-manno-octulosonate | intracellular | 2.7.7.38 | swp_2705 or MetaCyc_GH6V_2647_MONOMER | -
3-Deoxy-D-manno-octulosonate-8-phosphate 8-phosphohydrolase | phosphate + 3-deoxy-D-manno-octulosonate <-> 8-phosphonato-3-deoxy-D-manno-oct-2-ulosonate(3-) + H2O | intracellular | 3.1.3.45 | swp_0681 or MetaCyc_GH6V_659_MONOMER | -
phosphoenolpyruvate:D-arabinose-5-phosphate C-(1-carboxyvinyl)transferase (phosphate-hydrolysing, 2-carboxy-2-oxoethyl-forming) | D-arabinose 5-phosphate + H2O + phosphoenolpyruvate <-> 8-phosphonato-3-deoxy-D-manno-oct-2-ulosonate(3-) + phosphate | intracellular | 2.5.1.55, 4.1.2.16 | swp_1142 or MetaCyc_GH6V_1100_MONOMER | -
ATP:D-glycero-beta-D-manno-heptose 7-phosphate 1-phosphotransferase | H(+) + D-glycero-beta-D-manno-heptose 1,7-bisphosphate + ADP <-> D-glycero-beta-D-manno-heptose 7-phosphate + ATP | intracellular | 2.7.1.167 | swp_5053 | -
R05075 | holo-[acyl-carrier protein] + Kdo2-lipid A(6-) <-> (KDO)2-(lauroyl)-lipid IVA + myristoyl-[acyl-carrier protein] | intracellular | 2.3.1.- | swp_3012 | -
R05146 | (KDO)2-(lauroyl)-lipid IVA + holo-[acyl-carrier protein] <-> a dodecanoyl-[acp] + (KDO)2-lipid IVA | intracellular | 2.3.1.- | swp_0834 | -
CMP-3-deoxy-D-manno-oct-2-ulosonate:(KDO)-lipid IVA 3-deoxy-D-manno-oct-2-ulosonate transferase | H(+) + CMP + (KDO)2-lipid IVA <-> (KDO)-lipid IVA + CMP-3-deoxy-D-manno-octulosonate | intracellular | 2.4.99.13 | swp_5063 | -
CMP-3-deoxy-D-manno-oct-2-ulosonate:lipid IVA 3-deoxy-D-manno-oct-2-ulosonate transferase | H(+) + (KDO)-lipid IVA + CMP <-> lipid IVA(4-) + CMP-3-deoxy-D-manno-octulosonate | intracellular | 2.4.99.12 | swp_5063 | -
ATP:2,3,2',3'-tetrakis(3-hydroxytetradecanoyl)-D-glucosaminyl-beta-D-1,6-glucosaminyl-alpha-phosphate 4-O'-phosphotransferase | H(+) + lipid IVA(4-) + ADP <-> lipid A disaccharide + ATP | intracellular | 2.7.1.130 | swp_2278 or MetaCyc_GH6V_2223_MONOMER | -
UDP-2,3-bis(3-hydroxytetradecanoyl)glucosamine:2,3-bis-(3-hydroxytetradecanoyl)-alpha-D-glucosaminyl-1-phosphate 2,3-bis(3-hydroxytetradecanoyl)-glucosaminyltransferase | H(+) + lipid A disaccharide + UDP <-> UDP-2,3-bis(3-hydroxytetradecanoyl)-D-glucosamine(2-) + lipid X(2-) | intracellular | 2.4.1.182 | swp_3508 or MetaCyc_GH6V_3417_MONOMER | -
UDP-2,3-bis[(3R)-3-hydroxymyristoyl]-alpha-D-glucosamine 2,3-bis[(3R)-3-hydroxymyristoyl]-beta-D-glucosaminyl 1-phosphate phosphohydrolase | 2 H(+) + lipid X(2-) + UMP(2-) <-> UDP-2,3-bis(3-hydroxytetradecanoyl)-D-glucosamine(2-) + H2O | intracellular | 3.6.1.54 | swp_3266 or MetaCyc_GH6V_3187_MONOMER | -
(3R)-3-hydroxymyristoyl-[acyl-carrier protein]:UDP-3-O-[(3R)-3-hydroxymyristoyl]-alpha-D-glucosamine N-acetyltransferase | UDP-2,3-bis(3-hydroxytetradecanoyl)-D-glucosamine(2-) + holo-[acyl-carrier protein] <-> (3R)-3-Hydroxytetradecanoyl-[acyl-carrier protein] + UDP-3-O-[(3R)-3-hydroxytetradecanoyl]-D-glucosamine(1-) | intracellular | 2.3.1.191 | swp_3511 | -
(R)-3-Hydroxytetradecanoly-[acyl-carrier-protein]:UDP-N-acetyl-glucosamine 3-O-(3-hydroxytetradecanoyl)transferase | UDP-3-O-[(3R)-3-hydroxytetradecanoyl]-N-acetyl-alpha-D-glucosamine + holo-[acyl-carrier protein] <-> (3R)-3-Hydroxytetradecanoyl-[acyl-carrier protein] + UDP-N-acetyl-alpha-D-glucosamine(2-) | intracellular | 2.3.1.129 | swp_3509 | -
UDP-3-O-[(3R)-3-hydroxymyristoyl]-N-acetylglucosamine amidohydrolase | H2O + UDP-3-O-[(3R)-3-hydroxytetradecanoyl]-N-acetyl-alpha-D-glucosamine <-> UDP-3-O-[(3R)-3-hydroxytetradecanoyl]-D-glucosamine(1-) + acetate | intracellular | 3.5.1.108 | swp_2236 or MetaCyc_GH6V_2181_MONOMER | -
ATP:(KDO)-lipid IVA 3-deoxy-alpha-D-manno-oct-2-ulopyranose 4-phosphotransferase | H(+) + 4-phospho-(KDO)-lipid IVA + ADP <-> (KDO)-lipid IVA + ATP | intracellular | 2.7.1.166 | swp_5062 or MetaCyc_GH6V_4910_MONOMER | -
D-glycero-alpha-D-manno-heptose 1,7-bisphosphate 7-phosphohydrolase | H2O + D-glycero-alpha-D-manno-heptose 1,7-bisphosphate <-> D-glycero-alpha-D-manno-heptose 1-phosphate + phosphate | intracellular | 3.1.3.83 | swp_1989 | -

Subsystem: Lipopolysaccharide biosynthesis